A KEGG organism pathway
Organism: Klebsiella michiganensis M1 (Prokaryotes > Bacteria > Enterobacteria > Klebsiella)
Genes are placed on KEGG's reference pathway by orthology. The organism may not use every step.

Genes
* HR38_00745: ssDNA exonuclease RecJ [K07462; EC 3.1.-.-]
* HR38_28905: single-stranded DNA-binding protein [K03111]
* HR38_07025: single-stranded DNA-binding protein [K03111]
* HR38_28105: single-stranded DNA-binding protein [K03111]
* recF (HR38_05065): recombination protein F [K03629]
* recR (HR38_11780): recombination protein RecR [K06187]
* recA (HR38_26640): recombinase A [K03553]
* HR38_05365: DNA polymerase I [K02335; EC 2.7.7.7]
* ruvA (HR38_22230): ATP-dependent DNA helicase RuvA [K03550]
* HR38_22225: ATP-dependent DNA helicase RuvB [K03551; EC 5.6.2.4]
* ruvC (HR38_22235): Holliday junction resolvase [K01159; EC 3.1.21.10]
* HR38_04510: ATP-dependent DNA helicase RecG [K03655; EC 5.6.2.4]
* recB (HR38_00025): exonuclease V subunit beta [K03582; EC 3.1.11.5]
* recC (HR38_00035): exonuclease V subunit gamma [K03583; EC 3.1.11.5]
* recD (HR38_00020): exonuclease V subunit alpha [K03581; EC 3.1.11.5]
* dnaE (HR38_10250): DNA polymerase III subunit alpha [K02337; EC 2.7.7.7]
* HR38_05070: DNA polymerase III subunit beta [K02338; EC 2.7.7.7]
* HR38_11770: DNA polymerase III subunits gamma and tau [K02343; EC 2.7.7.7]
* holA (HR38_12995): DNA polymerase III subunit delta [K02340; EC 2.7.7.7]
* HR38_15855: DNA polymerase III subunit delta' [K02341; EC 2.7.7.7]
* HR38_10425: DNA polymerase III subunit epsilon [K02342; EC 2.7.7.7]
* HR38_29910: hypothetical protein [K02342; EC 2.7.7.7]
* HR38_28895: DNA polymerase III subunit theta [K02345; EC 2.7.7.7]
* HR38_22125: DNA polymerase III subunit theta [K02345; EC 2.7.7.7]
* HR38_08050: DNA polymerase III subunit chi [K02339; EC 2.7.7.7]
* HR38_08995: DNA polymerase III subunit psi [K02344; EC 2.7.7.7]
* HR38_05835: primosome assembly protein PriA [K04066; EC 5.6.2.4]
* HR38_07680: primosomal replication protein N [K02686]
* HR38_11755: primosomal replication protein N'' [K04067]
* HR38_08915: primosomal protein DnaI [K02317]

Name of this pathway: Homologous recombination - Klebsiella michiganensis M1
KEGG pathway kom03440
Class: Genetic Information Processing > Replication and repair

Homologous recombination (HR) is essential for the accurate repair of DNA double-strand breaks (DSBs), potentially lethal lesions. HR takes place in the late S-G2 phase of the cell cycle and involves the generation of a single-stranded region of DNA, followed by strand invasion, formation of a Holliday junction, DNA synthesis using the intact strand as a template, branch migration and resolution. It is investigated that RecA/Rad51 family proteins play a central role. The breast cancer susceptibility protein Brca2 and the RecQ helicase BLM (Bloom syndrome mutated) are tumor suppressors that maintain genome integrity, at least in part, through HR.
